One subsystem of 2015_07_22_model (marichards/methanococcus), a genome-scale metabolic model of an organism or community that the file does not name: 13 reactions and 1 gene.

1. 5-methyl-hexanoyl-ACP:malonyl-[acyl-carrier-protein] C-acyltransferase (decarboxylating), EC 2.3.1.0
   H + 5-methyl-hexanoyl-ACP + Malonyl-acyl-carrierprotein- -> CO2 + ACP + 7-methyl-3-oxo-octanoyl-ACP  (cytosol)
   Genes: mmp1211

2. 4-methyl-3-oxo-hexanoyl-ACP:malonyl-[acyl-carrier-protein] C-acyltransferase (decarboxylating), EC 2.3.1.0
   H + Malonyl-acyl-carrierprotein- + 2-methylbutyryl-ACP -> CO2 + ACP + 4-methyl-3-oxo-hexanoyl-ACP  (cytosol)
   Genes: mmp1211

3. 9-methyl-decanoyl-ACP:malonyl-[acyl-carrier-protein] C-acyltransferase (decarboxylating), EC 2.3.1.0
   H + Malonyl-acyl-carrierprotein- + 9-methyl-decanoyl-ACP -> CO2 + ACP + 11-methyl-3-oxo-dodecanoyl-ACP  (cytosol)
   Genes: mmp1211

4. 12-methyl-tetra-decanoyl-ACP:malonyl-[acyl-carrier-protein] C-acyltransferase (decarboxylating), EC 2.3.1.0
   H + Malonyl-acyl-carrierprotein- + 12-methyl-tetra-decanoyl-ACP -> CO2 + ACP + 14-methyl-3-oxo-hexa-decanoyl-ACP  (cytosol)
   Genes: mmp1211

5. 8-methyl-decanoyl-ACP:malonyl-[acyl-carrier-protein] C-acyltransferase (decarboxylating), EC 2.3.1.0
   H + Malonyl-acyl-carrierprotein- + 8-methyl-decanoyl-ACP -> CO2 + ACP + 10-methyl-3-oxo-dodecanoyl-ACP  (cytosol)
   Genes: mmp1211

6. 3-methylbutanoyl-ACP:malonyl-[acyl-carrier-protein] C-acyltransferase (decarboxylating), EC 2.3.1.0
   H + Malonyl-acyl-carrierprotein- + isovaleryl-ACP -> CO2 + ACP + 5-methyl-3-oxo-hexanoyl-ACP  (cytosol)
   Genes: mmp1211

7. 11-methyl-dodecanoyl-ACP:malonyl-[acyl-carrier-protein] C-acyltransferase (decarboxylating), EC 2.3.1.0
   H + Malonyl-acyl-carrierprotein- + 11-methyl-dodecanoyl-ACP -> CO2 + ACP + 13-methyl-3-oxo-tetra-decanoyl-ACP  (cytosol)
   Genes: mmp1211

8. 13-methyl-tetra-decanoyl-ACP:malonyl-[acyl-carrier-protein] C-acyltransferase (decarboxylating), EC 2.3.1.0
   H + Malonyl-acyl-carrierprotein- + 13-methyl-tetra-decanoyl-ACP -> CO2 + ACP + 15-methyl-3-oxo-hexa-decanoyl-ACP  (cytosol)
   Genes: mmp1211

9. 7-methyl-octanoyl-ACP:malonyl-[acyl-carrier-protein] C-acyltransferase (decarboxylating), EC 2.3.1.0
   H + Malonyl-acyl-carrierprotein- + 7-methyl-octanoyl-ACP -> CO2 + ACP + 9-methyl-3-oxo-decanoyl-ACP  (cytosol)
   Genes: mmp1211

10. 6-methyl-octanoyl-ACP:malonyl-[acyl-carrier-protein] C-acyltransferase (decarboxylating), EC 2.3.1.0
   H + Malonyl-acyl-carrierprotein- + 6-methyl-octanoyl-ACP -> CO2 + ACP + 8-methyl-3-oxo-decanoyl-ACP  (cytosol)
   Genes: mmp1211

11. CoA:apo-[acyl-carrier-protein] pantetheinephosphotransferase, EC 2.7.8.7
   CoA + apo-ACP -> ACP + Adenosine_3-5-bisphosphate  (cytosol)

12. 10-methyl-dodecanoyl-ACP:malonyl-[acyl-carrier-protein] C-acyltransferase (decarboxylating), EC 2.3.1.0
   H + Malonyl-acyl-carrierprotein- + 10-methyl-dodecanoyl-ACP -> CO2 + ACP + 12-methyl-3-oxo-tetra-decanoyl-ACP  (cytosol)
   Genes: mmp1211

13. 4-methyl-hexanoyl-ACP:malonyl-[acyl-carrier-protein] C-acyltransferase (decarboxylating), EC 2.3.1.0
   H + Malonyl-acyl-carrierprotein- + 4-methyl-hexanoyl-ACP -> CO2 + ACP + 6-methyl-3-oxo-octanoyl-ACP  (cytosol)
   Genes: mmp1211

Subsystem: Fatty Acid Biosynthesis